tRNA charging in Klebsiella pneumoniae strain KP6974
Subsystem of iYL1228 strain model KP6974, a genome-scale metabolic model of Klebsiella pneumoniae strain KP6974. It holds 22 reactions and 23 genes.

1. Alanyl-tRNA synthetase (ALATRS), EC 6.1.1.7
   L-Alanine + ATP C10H12N5O13P3 + TRNA(Ala) => L-Alanyl-tRNA(Ala) + AMP C10H12N5O7P + Diphosphate  (cytosol)
   Genes: alaS [KPN_03029]

2. Arginyl-tRNA synthetase (ARGTRS), EC 6.1.1.19
   L-Arginine + ATP C10H12N5O13P3 + TRNA(Arg) => AMP C10H12N5O7P + L-Arginyl-tRNA(Arg) + Diphosphate  (cytosol)
   Genes: argS [KPN_02388]

3. Asparaginyl-tRNA synthetase (ASNTRS), EC 6.1.1.22
   L-Asparagine + ATP C10H12N5O13P3 + TRNA Asn C10H17O10PR2 => AMP C10H12N5O7P + L-Asparaginyl-tRNA(Asn) + Diphosphate  (cytosol)
   Genes: asnS [KPN_00961]

4. Aspartyl-tRNA synthetase (ASPTRS), EC 6.1.1.12, 6.1.1.23
   L-Aspartate + ATP C10H12N5O13P3 + TRNA(Asp) => AMP C10H12N5O7P + L-Aspartyl-tRNA(Asp) + Diphosphate  (cytosol)
   Genes: aspS [KPN_02380]

5. Cysteinyl-tRNA synthetase (CYSTRS), EC 6.1.1.15, 6.1.1.16
   ATP C10H12N5O13P3 + L-Cysteine + TRNA(Cys) => AMP C10H12N5O7P + L-Cysteinyl-tRNA(Cys) + Diphosphate  (cytosol)
   Genes: cysS [KPN_00482]

6. Glutaminyl-tRNA synthetase (GLNTRS), EC 6.1.1.18
   ATP C10H12N5O13P3 + L-Glutamine + TRNA(Gln) => AMP C10H12N5O7P + L-Glutaminyl-tRNA(Gln) + Diphosphate  (cytosol)
   Genes: glnS [KPN_00701]

7. Glycyl-tRNA synthetase (GLYTRS), EC 6.1.1.14
   ATP C10H12N5O13P3 + Glycine + TRNA(Gly) => AMP C10H12N5O7P + Glycyl-tRNA(Gly) + Diphosphate  (cytosol)
   Genes: glyS [KPN_03922] and glyQ [KPN_03923]

8. Histidyl-tRNA synthetase (HISTRS), EC 6.1.1.21
   ATP C10H12N5O13P3 + L-Histidine + TRNA(His) => AMP C10H12N5O7P + L-Histidyl-tRNA(His) + Diphosphate  (cytosol)
   Genes: hisS [KPN_02844]

9. Isoleucyl-tRNA synthetase (ILETRS), EC 6.1.1.5
   ATP C10H12N5O13P3 + L-Isoleucine + TRNA(Ile) => AMP C10H12N5O7P + L-Isoleucyl-tRNA(Ile) + Diphosphate  (cytosol)
   Genes: ileS [KPN_00021]

10. Leucyl-tRNA synthetase (LEUTRS), EC 6.1.1.4
   ATP C10H12N5O13P3 + L-Leucine + TRNA(Leu) => AMP C10H12N5O7P + L-Leucyl-tRNA(Leu) + Diphosphate  (cytosol)
   Genes: leuS [KPN_00674]

11. Lysyl-tRNA synthetase (LYSTRS), EC 6.1.1.6
   ATP C10H12N5O13P3 + L-Lysine + TRNA(Lys) => AMP C10H12N5O7P + L-Lysine-tRNA (Lys) + Diphosphate  (cytosol)
   Genes: lysS [KPN_00502] or lysS [KPN_03318]

12. Methionyl-tRNA synthetase (METTRS), EC 6.1.1.10
   ATP C10H12N5O13P3 + L-Methionine + TRNA(Met) => AMP C10H12N5O7P + L-Methionyl-tRNA (Met) + Diphosphate  (cytosol)
   Genes: metG [KPN_02560]

13. Methionyl-tRNA formyltransferase (FMETTRS), EC 2.1.2.9
   10-Formyltetrahydrofolate + L-Methionyl-tRNA (Met) => N-Formylmethionyl-tRNA + H+ + 5,6,7,8-Tetrahydrofolate  (cytosol)
   Genes: fmt [KPN_03688]

14. Phenylalanyl-tRNA synthetase (PHETRS), EC 6.1.1.20
   ATP C10H12N5O13P3 + L-Phenylalanine + TRNA(Phe) => AMP C10H12N5O7P + L-Phenylalanyl-tRNA(Phe) + Diphosphate  (cytosol)
   Genes: pheT [KPN_02175] and pheS [KPN_02176]

15. Prolyl-tRNA synthetase (PROTRS), EC 6.1.1.15
   ATP C10H12N5O13P3 + L-Proline + TRNA(Pro) => AMP C10H12N5O7P + Diphosphate + L-Prolyl-tRNA(Pro)  (cytosol)
   Genes: proS [KPN_00208]

16. Seryl-tRNA synthetase (SERTRS), EC 6.1.1.11
   ATP C10H12N5O13P3 + L-Serine + TRNA(Ser) => AMP C10H12N5O7P + Diphosphate + L-Seryl-tRNA(Ser)  (cytosol)
   Genes: serS [KPN_00925]

17. Seryl-tRNA synthetase (selenocystein) (SERTRS2), EC 6.1.1.11
   ATP C10H12N5O13P3 + L-Serine + TRNA(SeCys) => AMP C10H12N5O7P + Diphosphate + L-Seryl-tRNA(Sec)  (cytosol)
   Genes: serS [KPN_00925]

18. Selenocysteine synthase (SELCYSS), EC 2.9.1.1
   Selenophosphate + L-Seryl-tRNA(Sec) => H+ + Phosphate + L-Selenocysteinyl-tRNA(Sec)  (cytosol)
   Genes: selA [KPN_03939]

19. Threonyl-tRNA synthetase (THRTRS), EC 6.1.1.3
   ATP C10H12N5O13P3 + L-Threonine + TRNA(Thr) => AMP C10H12N5O7P + Diphosphate + L-Threonyl-tRNA(Thr)  (cytosol)
   Genes: thrS [KPN_02180]

20. Tryptophanyl-tRNA synthetase (TRPTRS), EC 6.1.1.2
   ATP C10H12N5O13P3 + TRNA(Trp) + L-Tryptophan => AMP C10H12N5O7P + Diphosphate + L-Tryptophanyl-tRNA(Trp)  (cytosol)
   Genes: trpS [KPN_03755]

21. Tyrosyl-tRNA synthetase (TYRTRS), EC 6.1.1.1
   ATP C10H12N5O13P3 + TRNA(Tyr) + L-Tyrosine => AMP C10H12N5O7P + Diphosphate + L-Tyrosyl-tRNA(Tyr)  (cytosol)
   Genes: tyrS [KPN_01975]

22. Valyl-tRNA synthetase (VALTRS), EC 6.1.1.9
   ATP C10H12N5O13P3 + TRNA(Val) + L-Valine => AMP C10H12N5O7P + Diphosphate + L-Valyl-tRNA(Val)  (cytosol)
   Genes: valS [KPN_04663]